YT_bin_21_pep (JianfengLiu1/Biohydrogen_GEMs_iMeta): Transport, Inner Membrane
Organism: an organism or community that the file does not name
53 reactions and 9 genes.
The model file names no subsystems; reactions are grouped by the subsystem or pathway that their identifiers have in BiGG, VMH, KEGG or MetaCyc, so a group may be only a fragment of its pathway.

1. 2-Acyl-sn-glycero-3-phosphoethanolamine (n-C12:0) transporter via facilitated diffusion (periplasm)
   2-Acyl-sn-glycero-3-phosphoethanolamine (n-C12:0) [periplasm] -> 2-Acyl-sn-glycero-3-phosphoethanolamine (n-C12:0) [cytosol]

2. 2-Acyl-sn-glycero-3-phosphoethanolamine (n-C14:0) transporter via facilitated diffusion (periplasm)
   2-Acyl-sn-glycero-3-phosphoethanolamine (n-C14:0) [periplasm] -> 2-Acyl-sn-glycero-3-phosphoethanolamine (n-C14:0) [cytosol]

3. 2-Acyl-sn-glycero-3-phosphoethanolamine (n-C14:1) transporter via facilitated diffusion (periplasm)
   2-Acyl-sn-glycero-3-phosphoethanolamine (n-C14:1) [periplasm] -> 2-Acyl-sn-glycero-3-phosphoethanolamine (n-C14:1) [cytosol]

4. 2-Acyl-sn-glycero-3-phosphoethanolamine (n-C16:0) transporter via facilitated diffusion (periplasm)
   2-Acyl-sn-glycero-3-phosphoethanolamine (n-C16:0) [periplasm] -> 2-Acyl-sn-glycero-3-phosphoethanolamine (n-C16:0) [cytosol]

5. 2-Acyl-sn-glycero-3-phosphoethanolamine (n-C16:1) transporter via facilitated diffusion (periplasm)
   2-Acyl-sn-glycero-3-phosphoethanolamine (n-C16:1) [periplasm] -> 2-Acyl-sn-glycero-3-phosphoethanolamine (n-C16:1) [cytosol]

6. 2-Acyl-sn-glycero-3-phosphoethanolamine (n-C18:0) transporter via facilitated diffusion (periplasm)
   2-Acyl-sn-glycero-3-phosphoethanolamine (n-C18:0) [periplasm] -> 2-Acyl-sn-glycero-3-phosphoethanolamine (n-C18:0) [cytosol]

7. 2-Acyl-sn-glycero-3-phosphoethanolamine (n-C18:1) transporter via facilitated diffusion (periplasm)
   2-Acyl-sn-glycero-3-phosphoethanolamine (n-C18:1) [periplasm] -> 2-Acyl-sn-glycero-3-phosphoethanolamine (n-C18:1) [cytosol]

8. 2-Acyl-sn-glycero-3-phosphoglycerol (n-C12:0) transporter via facilitated diffusion (periplasm)
   2-Acyl-sn-glycero-3-phosphoglycerol (n-C12:0) [periplasm] -> 2-Acyl-sn-glycero-3-phosphoglycerol (n-C12:0) [cytosol]

9. 2-Acyl-sn-glycero-3-phosphoglycerol (n-C14:0) transporter via facilitated diffusion (periplasm)
   2-Acyl-sn-glycero-3-phosphoglycerol (n-C14:0) [periplasm] -> 2-Acyl-sn-glycero-3-phosphoglycerol (n-C14:0) [cytosol]

10. 2-Acyl-sn-glycero-3-phosphoglycerol (n-C14:1) transporter via facilitated diffusion (periplasm)
   2-Acyl-sn-glycero-3-phosphoglycerol (n-C14:1) [periplasm] -> 2-Acyl-sn-glycero-3-phosphoglycerol (n-C14:1) [cytosol]

11. 2-Acyl-sn-glycero-3-phosphoglycerol (n-C16:0) transporter via facilitated diffusion (periplasm)
   2-Acyl-sn-glycero-3-phosphoglycerol (n-C16:0) [periplasm] -> 2-Acyl-sn-glycero-3-phosphoglycerol (n-C16:0) [cytosol]

12. 2-Acyl-sn-glycero-3-phosphoglycerol (n-C16:1) transporter via facilitated diffusion (periplasm)
   2-Acyl-sn-glycero-3-phosphoglycerol (n-C16:1) [periplasm] -> 2-Acyl-sn-glycero-3-phosphoglycerol (n-C16:1) [cytosol]

13. 2-Acyl-sn-glycero-3-phosphoglycerol (n-C18:0) transporter via facilitated diffusion (periplasm)
   2-Acyl-sn-glycero-3-phosphoglycerol (n-C18:0) [periplasm] -> 2-Acyl-sn-glycero-3-phosphoglycerol (n-C18:0) [cytosol]

14. 2-Acyl-sn-glycero-3-phosphoglycerol (n-C18:1) transporter via facilitated diffusion (periplasm)
   2-Acyl-sn-glycero-3-phosphoglycerol (n-C18:1) [periplasm] -> 2-Acyl-sn-glycero-3-phosphoglycerol (n-C18:1) [cytosol]

15. Acetaldehyde reversible transport (periplasm)
   Acetaldehyde [periplasm] <-> Acetaldehyde [cytosol]
   Genes: none (spontaneous)

16. Cadmium (Cd+2) transport out via proton antiport (periplasm)
   Cadmium [cytosol] + H+ [periplasm] + Potassium [periplasm] -> Cadmium [periplasm] + H+ [cytosol] + Potassium [cytosol]
   Genes: YT_bin_21_GM000070 or YT_bin_21_GM000581 or (YT_bin_21_GM000070 and YT_bin_21_GM000581)

17. Chloramphenicol transport via diffusion  periplasm to cytosol
   Chloramphenicol [periplasm] -> Chloramphenicol [cytosol]

18. CO2 transporter via diffusion (periplasm)
   CO2 [periplasm] <-> CO2 [cytosol]
   Genes: none (spontaneous)

19. Cobalt transport out via proton antiporter (periplasm)
   Co2+ [cytosol] + H+ [periplasm] + Potassium [periplasm] -> Co2+ [periplasm] + H+ [cytosol] + Potassium [cytosol]
   Genes: YT_bin_21_GM000070 or YT_bin_21_GM000581 or (YT_bin_21_GM000070 and YT_bin_21_GM000581)

20. Copper transport via ABC system (periplasm), EC 3.6.3.4
   ATP [cytosol] + Copper [periplasm] + H2O [cytosol] -> ADP [cytosol] + Copper [cytosol] + H+ [cytosol] + Phosphate [cytosol]
   Genes: YT_bin_21_GM000571

21. Co transport via diffusion (periplasm to cytosol)
   Carbon monoxide [periplasm] <-> Carbon monoxide [cytosol]
   Genes: none (spontaneous)

22. Formaldehyde transport via diffusion (periplasm)
   Formaldehyde [periplasm] <-> Formaldehyde [cytosol]
   Genes: none (spontaneous)

23. Iron(II) transport out via antiport (periplasm)
   Fe2+ [cytosol] + H+ [periplasm] + Potassium [periplasm] -> Fe2+ [periplasm] + H+ [cytosol] + Potassium [cytosol]
   Genes: YT_bin_21_GM000070 or YT_bin_21_GM000581 or (YT_bin_21_GM000070 and YT_bin_21_GM000581)

24. Sn-glycerol-3-phosphoethanolamine transport via ABC system (periplasm)
   ATP [cytosol] + Sn-Glycero-3-phosphoethanolamine [periplasm] + H2O [cytosol] -> ADP [cytosol] + Sn-Glycero-3-phosphoethanolamine [cytosol] + H+ [cytosol] + Phosphate [cytosol]
   Genes: YT_bin_21_GM001024

25. Sn-glycerol-3-phosphoglycerol transport via ABC system (periplasm)
   ATP [cytosol] + Glycerophosphoglycerol [periplasm] + H2O [cytosol] -> ADP [cytosol] + Glycerophosphoglycerol [cytosol] + H+ [cytosol] + Phosphate [cytosol]
   Genes: YT_bin_21_GM001024

26. Sn-Glycerol 3-phosphate transport via ABC system (periplasm), EC 3.6.3.20
   ATP [cytosol] + Glycerol 3-phosphate [periplasm] + H2O [cytosol] -> ADP [cytosol] + Glycerol 3-phosphate [cytosol] + H+ [cytosol] + Phosphate [cytosol]
   Genes: YT_bin_21_GM001024

27. Glycerol transport via channel (periplasm)
   Glycerol [cytosol] <-> Glycerol [periplasm]
   Genes: none (spontaneous)

28. H2O transport via diffusion (periplasm)
   H2O [periplasm] <-> H2O [cytosol]
   Genes: YT_bin_21_GM000748 (can also be spontaneous)

29. Methanol reversible transport via diffusion (periplasm)
   Methanol [periplasm] <-> Methanol [cytosol]
   Genes: none (spontaneous)

30. Nickel transport out via antiport (periplasm)
   H+ [periplasm] + Potassium [periplasm] + Nickel [cytosol] -> H+ [cytosol] + Potassium [cytosol] + Nickel [periplasm]
   Genes: YT_bin_21_GM000070 or YT_bin_21_GM000581 or (YT_bin_21_GM000070 and YT_bin_21_GM000581)

31. Phosphatidate transport via ABC system (n-C16:1, periplasm)
   ATP [cytosol] + H2O [cytosol] + 1,2-dihexadec-9-enoyl-sn-glycerol 3-phosphate [cytosol] -> ADP [cytosol] + H+ [cytosol] + 1,2-dihexadec-9-enoyl-sn-glycerol 3-phosphate [periplasm] + Phosphate [cytosol]
   Genes: YT_bin_21_GM001100 or YT_bin_21_GM001101

32. Phosphatidylethanolamine transport via ABC system (n-C12:0, periplasm)
   ATP [cytosol] + H2O [cytosol] + Phosphatidylethanolamine (didodecanoyl, n-C12:0) [cytosol] -> ADP [cytosol] + H+ [cytosol] + Phosphatidylethanolamine (didodecanoyl, n-C12:0) [periplasm] + Phosphate [cytosol]
   Genes: YT_bin_21_GM001100 or YT_bin_21_GM001101

33. Phosphatidylethanolamine transport via ABC system (n-C14:0, periplasm)
   ATP [cytosol] + H2O [cytosol] + Phosphatidylethanolamine (ditetradecanoyl, n-C14:0) [cytosol] -> ADP [cytosol] + H+ [cytosol] + Phosphatidylethanolamine (ditetradecanoyl, n-C14:0) [periplasm] + Phosphate [cytosol]
   Genes: YT_bin_21_GM001100 or YT_bin_21_GM001101

34. Phosphatidylethanolamine transport via ABC system (n-C14:1, periplasm)
   ATP [cytosol] + H2O [cytosol] + Phosphatidylethanolamine (ditetradec-7-enoyl, n-C14:1) [cytosol] -> ADP [cytosol] + H+ [cytosol] + Phosphatidylethanolamine (ditetradec-7-enoyl, n-C14:1) [periplasm] + Phosphate [cytosol]
   Genes: YT_bin_21_GM001100 or YT_bin_21_GM001101

35. Phosphatidylethanolamine transport via ABC system (n-C16:0, periplasm)
   ATP [cytosol] + H2O [cytosol] + Phosphatidylethanolamine (dihexadecanoyl, n-C16:0) [cytosol] -> ADP [cytosol] + H+ [cytosol] + Phosphatidylethanolamine (dihexadecanoyl, n-C16:0) [periplasm] + Phosphate [cytosol]
   Genes: YT_bin_21_GM001100 or YT_bin_21_GM001101

36. Phosphatidylethanolamine transport via ABC system (n-C16:1, periplasm)
   ATP [cytosol] + H2O [cytosol] + Phosphatidylethanolamine (dihexadec-9enoyl, n-C16:1) [cytosol] -> ADP [cytosol] + H+ [cytosol] + Phosphatidylethanolamine (dihexadec-9enoyl, n-C16:1) [periplasm] + Phosphate [cytosol]
   Genes: YT_bin_21_GM001100 or YT_bin_21_GM001101

37. Phosphatidylethanolamine transport via ABC system (n-C18:0, periplasm)
   ATP [cytosol] + H2O [cytosol] + Phosphatidylethanolamine (dioctadecanoyl, n-C18:0) [cytosol] -> ADP [cytosol] + H+ [cytosol] + Phosphatidylethanolamine (dioctadecanoyl, n-C18:0) [periplasm] + Phosphate [cytosol]
   Genes: YT_bin_21_GM001100 or YT_bin_21_GM001101

38. Phosphatidylethanolamine transport via ABC system (n-C18:1, periplasm)
   ATP [cytosol] + H2O [cytosol] + Phosphatidylethanolamine (dioctadec-11-enoyl, n-C18:1) [cytosol] -> ADP [cytosol] + H+ [cytosol] + Phosphatidylethanolamine (dioctadec-11-enoyl, n-C18:1) [periplasm] + Phosphate [cytosol]
   Genes: YT_bin_21_GM001100 or YT_bin_21_GM001101

39. Phosphatidylglycerol transport via ABC system (n-C12:0, periplasm)
   ATP [cytosol] + H2O [cytosol] + Phosphatidylglycerol (didodecanoyl, n-C12:0) [cytosol] -> ADP [cytosol] + H+ [cytosol] + Phosphatidylglycerol (didodecanoyl, n-C12:0) [periplasm] + Phosphate [cytosol]
   Genes: YT_bin_21_GM001100 or YT_bin_21_GM001101

40. Phosphatidylglycerol transport via ABC system (n-C14:0, periplasm)
   ATP [cytosol] + H2O [cytosol] + Phosphatidylglycerol (ditetradecanoyl, n-C14:0) [cytosol] -> ADP [cytosol] + H+ [cytosol] + Phosphatidylglycerol (ditetradecanoyl, n-C14:0) [periplasm] + Phosphate [cytosol]
   Genes: YT_bin_21_GM001100 or YT_bin_21_GM001101

41. Phosphatidylglycerol transport via ABC system (n-C14:1, periplasm)
   ATP [cytosol] + H2O [cytosol] + Phosphatidylglycerol (ditetradec-7-enoyl, n-C14:1) [cytosol] -> ADP [cytosol] + H+ [cytosol] + Phosphatidylglycerol (ditetradec-7-enoyl, n-C14:1) [periplasm] + Phosphate [cytosol]
   Genes: YT_bin_21_GM001100 or YT_bin_21_GM001101

42. Phosphatidylglycerol transport via ABC system (n-C16:0, periplasm)
   ATP [cytosol] + H2O [cytosol] + Phosphatidylglycerol (dihexadecanoyl, n-C16:0) [cytosol] -> ADP [cytosol] + H+ [cytosol] + Phosphatidylglycerol (dihexadecanoyl, n-C16:0) [periplasm] + Phosphate [cytosol]
   Genes: YT_bin_21_GM001100 or YT_bin_21_GM001101

43. Phosphatidylglycerol transport via ABC system (n-C16:1, periplasm)
   ATP [cytosol] + H2O [cytosol] + Phosphatidylglycerol (dihexadec-9-enoyl, n-C16:1) [cytosol] -> ADP [cytosol] + H+ [cytosol] + Phosphatidylglycerol (dihexadec-9-enoyl, n-C16:1) [periplasm] + Phosphate [cytosol]
   Genes: YT_bin_21_GM001100 or YT_bin_21_GM001101

44. Phosphatidylglycerol transport via ABC system (n-C18:0, periplasm)
   ATP [cytosol] + H2O [cytosol] + Phosphatidylglycerol (dioctadecanoyl, n-C18:0) [cytosol] -> ADP [cytosol] + H+ [cytosol] + Phosphatidylglycerol (dioctadecanoyl, n-C18:0) [periplasm] + Phosphate [cytosol]
   Genes: YT_bin_21_GM001100 or YT_bin_21_GM001101

45. Phosphatidylglycerol transport via ABC system (n-C18:1, periplasm)
   ATP [cytosol] + H2O [cytosol] + Phosphatidylglycerol (dioctadec-11-enoyl, n-C18:1) [cytosol] -> ADP [cytosol] + H+ [cytosol] + Phosphatidylglycerol (dioctadec-11-enoyl, n-C18:1) [periplasm] + Phosphate [cytosol]
   Genes: YT_bin_21_GM001100 or YT_bin_21_GM001101

46. Phosphatidylglycerophosphate transport via ABC system (n-C12:0, periplasm)
   ATP [cytosol] + H2O [cytosol] + Phosphatidylglycerophosphate (didodecanoyl, n-C12:0) [cytosol] -> ADP [cytosol] + H+ [cytosol] + Phosphatidylglycerophosphate (didodecanoyl, n-C12:0) [periplasm] + Phosphate [cytosol]
   Genes: YT_bin_21_GM001100 or YT_bin_21_GM001101

47. Phosphatidylglycerophosphate transport via ABC system (n-C16:1, periplasm)
   ATP [cytosol] + H2O [cytosol] + Phosphatidylglycerophosphate (dihexadec-9-enoyl, n-C16:1) [cytosol] -> ADP [cytosol] + H+ [cytosol] + Phosphatidylglycerophosphate (dihexadec-9-enoyl, n-C16:1) [periplasm] + Phosphate [cytosol]
   Genes: YT_bin_21_GM001100 or YT_bin_21_GM001101

48. Inorganic diphosphatase (one proton translocation) (periplasm), EC 3.6.1.1
   H2O [cytosol] + Diphosphate [cytosol] -> H+ [periplasm] + 2 Phosphate [cytosol]
   Genes: YT_bin_21_GM001288

49. P methyltoluene passive diffusion
   P-methyltoluene [periplasm] -> P-methyltoluene [cytosol]

50. Sulfite transport via ABC system (periplasm)
   ATP [cytosol] + H2O [cytosol] + Sulfite [periplasm] -> ADP [cytosol] + H+ [cytosol] + Phosphate [cytosol] + Sulfite [cytosol]
   Genes: YT_bin_21_GM000889

51. Zinc transport out via antiport (periplasm)
   H+ [periplasm] + Potassium [periplasm] + Zinc [cytosol] -> H+ [cytosol] + Potassium [cytosol] + Zinc [periplasm]
   Genes: YT_bin_21_GM000070 or YT_bin_21_GM000581 or (YT_bin_21_GM000070 and YT_bin_21_GM000581)

52. Glutathione export via ABC system (cytoplasm to periplasm)
   ATP [cytosol] + Reduced glutathione [cytosol] + H2O [cytosol] -> ADP [cytosol] + Reduced glutathione [periplasm] + H+ [cytosol] + Phosphate [cytosol]
   Genes: YT_bin_21_GM001100

53. Reduced glutathione via ABC system (periplasm)
   ATP [cytosol] + Reduced glutathione [periplasm] + H2O [cytosol] -> ADP [cytosol] + Reduced glutathione [cytosol] + H+ [cytosol] + Phosphate [cytosol]

Genes: YT_bin_21_GM000070, YT_bin_21_GM000581, YT_bin_21_GM000571, YT_bin_21_GM001024, YT_bin_21_GM001100, YT_bin_21_GM000748, YT_bin_21_GM001101, YT_bin_21_GM001288, YT_bin_21_GM000889